One subsystem of blankName (saracardoso/Metabolic_Models), a genome-scale metabolic model of Homo sapiens: 8 reactions and 40 genes.

1. MAR07598, EC 3.1.3.4
   2-acyl-1-alkyl-sn-glycero-3-phosphate + H2O => 1-alkyl-2-acylglycerol + Pi  (cytosol)
   Genes: PLPP1 or LPIN2 or PLPPR2 or PLPPR4 or PLPPR3 or LPIN3 or LPIN1 or PLPP2 or PLPP5 or PLPP3 or PLPP4 Closed in the default model.

2. MAR07600, EC 2.7.8.2
   1-alkyl-2-acylglycerol + CDP-choline => 1-radyl-2-acyl-sn-glycero-3-phosphocholine + CMP + H+  (cytosol)
   Genes: CHPT1 or CEPT1 Closed in the default model.

3. MAR07615, EC 3.1.1.4
   1-radyl-2-acyl-sn-glycero-3-phosphocholine + H2O => 1-organyl-2-lyso-sn-glycero-3-phosphocholine + H+ + fatty acid pool  (cytosol)
   Genes: PLA2G10 or PLA2G3 or PLA2G4C or PLA2G4A or PLA2G2D or PLA2G12A or PLA2G5 or PLA2G12B or PLA2G2F or PLA2G4D or PLB1 or PLA2G4F or JMJD7-PLA2G4B or PLA2G1B or PLAAT3 or PLA2G6 or PLA2G2C or PLA2G4E or PLA2G2A or PLA2G2E or PLA2G4B

4. MAR07614, EC 2.3.1.23
   1-organyl-2-lyso-sn-glycero-3-phosphocholine + acyl-CoA pool => 1-radyl-2-acyl-sn-glycero-3-phosphocholine + CoA  (cytosol)
   Genes: LPCAT2 or LPCAT3 or LPCAT1 or LPCAT4

5. MAR07610, EC 2.7.8.2
   1-alkyl-2-acetyl-sn-glycerol + CDP-choline <=> 2-acetyl-1-alkyl-sn-glycero-3-phosphocholine + CMP + H+  (cytosol)
   Genes: CHPT1 or CEPT1

6. fatty acyl-CoA reduction
   2 H+ + 2 NADPH + acyl-CoA pool => CoA + 2 NADP+ + Hydroxy Alkyl Chain  (peroxisome)
   Genes: FAR2 or FAR1

7. MAR07602, EC 2.3.1.23
   1-(1-alkenyl)-sn-glycero-3-phosphoethanolamine + acyl-CoA pool => CoA + O-1-alk-1-enyl-2-acyl-sn-glycero-3-phosphoethanolamine  (cytosol)
   Genes: LPCAT2 or LPCAT3 or LPCAT1 or LPCAT4

8. MAR07603, EC 3.1.1.4
   H2O + O-1-alk-1-enyl-2-acyl-sn-glycero-3-phosphoethanolamine => 1-(1-alkenyl)-sn-glycero-3-phosphoethanolamine + H+ + fatty acid pool  (cytosol)
   Genes: PLA2G10 or PLA2G3 or PLA2G4C or PLA2G4A or PLA2G2D or PLA2G12A or PLA2G5 or PLA2G12B or PLA2G2F or PLA2G4D or PLB1 or PLA2G4F or JMJD7-PLA2G4B or PLA2G1B or PLAAT3 or PLA2G6 or PLA2G2C or PLA2G4E or PLA2G2A or PLA2G2E or PLA2G4B

Genes: PLPP1, LPIN2, PLPPR2, PLPPR4, PLPPR3, LPIN3, LPIN1, PLPP2, PLPP5, PLPP3, PLPP4, CHPT1, CEPT1, LPCAT2, LPCAT3, LPCAT1, LPCAT4, PLA2G10, PLA2G3, PLA2G4C, PLA2G4A, PLA2G2D, PLA2G12A, PLA2G5, PLA2G12B, PLA2G2F, PLA2G4D, PLB1, PLA2G4F, JMJD7-PLA2G4B, PLA2G1B, PLAAT3, PLA2G6, PLA2G2C, PLA2G4E, PLA2G2A, PLA2G2E, PLA2G4B, FAR2, FAR1

Subsystem: Ether lipid metabolism